1499684.0 (lanl/friendlyNets): Glycerophospholipid metabolism
Organism: Clostridium jeddahitimonense
5 reactions and 4 genes.
The model file names no subsystems; reactions are grouped by the subsystem or pathway that their identifiers have in BiGG, VMH, KEGG or MetaCyc, so a group may be only a fragment of its pathway.

1. sn-Glycero-3-phosphocholine glycerophosphohydrolase (rxn00758_c0), EC 3.1.4.2, 3.1.4.46
   Glycerophosphocholine + H2O => Choline + H+ + Glycerol-3-phosphate  (cytosol)
   Genes: WP_107000637.1 or WP_118749536.1

2. sn-Glycerol-3-phosphate:NADP+ 2-oxidoreductase (rxn00612_c0), EC 1.1.1.94
   NADP + Glycerol-3-phosphate <=> NADPH + H+ + Glycerone-phosphate  (cytosol)
   Genes: WP_270807489.1

3. sn-Glycerol-3-phosphate:NAD+ 2-oxidoreductase (rxn00611_c0), EC 1.1.1.8, 1.1.1.94
   NAD + Glycerol-3-phosphate <=> NADH + H+ + Glycerone-phosphate  (cytosol)
   Genes: WP_270807489.1

4. CTP:sn-glycerol-3-phosphate cytidylyltransferase (rxn00621_c0), EC 2.7.7.39
   CTP + Glycerol-3-phosphate => CDPglycerol + PPi  (cytosol)
   Genes: WP_118467362.1

5. sn-Glycero-3-phosphoethanolamine glycerophosphohydrolase (rxn01073_c0), EC 3.1.4.2, 3.1.4.46
   H2O + Glycerophosphoethanolamine => Aminoethanol + H+ + Glycerol-3-phosphate  (cytosol)
   Genes: WP_107000637.1 or WP_118749536.1